AGORA2 Variovorax paradoxus NBRC 15149: Tryptophan metabolism
Organism: Variovorax paradoxus NBRC 15149
12 reactions and 26 genes.

reaction | equation | compartment | EC | gene rule | PMID
Acetyl Coenzyme A C-Acetyltransferase | 2 Acetyl-CoA <-> Acetoacetyl-CoA + Coenzyme A | cytosol | 2.3.1.9 | (VPA02S_RS10080 or VPA02S_RS01980 or VPA02S_RS17645 or VPA02S_RS28625 or VPA02S_RS08575 or VPA02S_RS08715 or VPA02S_RS03280 or VPA02S_RS30820 or VPA02S_RS18105 or VPA02S_RS25990 or VPA02S_RS15050 or VPA02S_RS02380 or VPA02S_RS02145) or (VPA02S_RS21745 or VPA02S_RS10080 or VPA02S_RS21125 or VPA02S_RS28625 or VPA02S_RS08575 or VPA02S_RS01980 or VPA02S_RS08715 or VPA02S_RS03280 or VPA02S_RS25990 or VPA02S_RS15050 or VPA02S_RS02380) | -
anthranilate synthase | chorismate + L-glutamine -> anthranilate + L-glutamate + proton + Pyruvate | cytosol | 4.1.3.27 | VPA02S_RS09430 and VPA02S_RS09420 | -
anthranilate phosphoribosyltransferase | anthranilate + 5-Phospho-alpha-D-ribose 1-diphosphate -> Diphosphate + N-(5-Phospho-D-ribosyl)anthranilate | cytosol | 2.4.2.18 | VPA02S_RS09405 | -
phosphoribosylanthranilate isomerase | N-(5-Phospho-D-ribosyl)anthranilate <-> 1-(2-Carboxyphenylamino)-1-deoxy-D-ribulose 5-phosphate | cytosol | 5.3.1.24 | VPA02S_RS05780 | -
indole-3-glycerol-phosphate synthase | 1-(2-Carboxyphenylamino)-1-deoxy-D-ribulose 5-phosphate + proton -> C-(3-Indolyl)-glycerol 3-phosphate + Carbon dioxide + Water | cytosol | 4.1.1.48 | VPA02S_RS09400 | -
tryptophan synthase (indoleglycerol phosphate) | C-(3-Indolyl)-glycerol 3-phosphate + L-serine -> Glyceraldehyde 3-phosphate + Water + L-tryptophan | cytosol | 4.2.1.20 | VPA02S_RS05790 and VPA02S_RS05785 | -
(1S,2R)-1-C-(indol-3-yl)glycerol 3-phosphate | C-(3-Indolyl)-glycerol 3-phosphate <-> Glyceraldehyde 3-phosphate + Indole | cytosol | 4.2.1.20 | VPA02S_RS05785 and VPA02S_RS05790 | -
tryptophan synthase (indole) | Indole + L-serine -> Water + L-tryptophan | cytosol | 4.2.1.122, 4.2.1.20 | VPA02S_RS05785 and VPA02S_RS05790 | -
L-Tryptophan:Oxygen 2, 3-Oxidoreductase (Decyclizing) | O2 + L-tryptophan -> N-formyl-L-kynurenine | cytosol | 1.13.11.11, 1.13.11.52 | VPA02S_RS05625 or VPA02S_RS16070 | -
N-Formyl-L-Kynurenine Amidohydrolase | N-formyl-L-kynurenine + Water -> L-kynurenine + Formate + proton | cytosol | 3.5.1.9 | VPA02S_RS05615 | -
anthranilate synthase 2 | chorismate + Ammonium -> anthranilate + Water + proton + Pyruvate | cytosol | 4.1.3.27 | VPA02S_RS09420 and VPA02S_RS09430 | -
3-Hydroxy-L-Kynurenine Hydrolase | Water + 3-hydroxy-L-kynurenine -> 3-hydroxyanthranilate + L-alanine | cytosol | 3.7.1.3 | VPA02S_RS05620 | -

Genes: VPA02S_RS10080, VPA02S_RS01980, VPA02S_RS17645, VPA02S_RS28625, VPA02S_RS08575, VPA02S_RS08715, VPA02S_RS03280, VPA02S_RS30820, VPA02S_RS18105, VPA02S_RS25990, VPA02S_RS15050, VPA02S_RS02380, VPA02S_RS02145, VPA02S_RS21745, VPA02S_RS21125, VPA02S_RS09405, VPA02S_RS09430, VPA02S_RS09420, VPA02S_RS05615, VPA02S_RS05620, VPA02S_RS09400, VPA02S_RS05780, VPA02S_RS05625, VPA02S_RS16070, VPA02S_RS05790, VPA02S_RS05785